A KEGG organism pathway
Organism: Acinetobacter chenhuanii (Prokaryotes > Bacteria > other Gammaproteobacteria > Acinetobacter)
Projected from a reference pathway through KEGG orthologs, so not all of it need apply to this organism.
Only part of this genome's gene assignments is listed here.

## Reactions
Nitrite => Ammonia. Ammonia + 3 NAD+ + 2 H2O <=> Nitrite + 3 NADH + 3 H+ (R00787, EC 1.7.1.4). Catalysed by nitrite reductase [NAD(P)H] large subunit: nirD (ABLB96_09945).

Name of this pathway: Nitrogen cycle - Acinetobacter chenhuanii
KEGG pathway achu01310
Class: Pathway map
